Lysine biosynthesis in Salinispora arenicola CNS-205
Subsystem of KBase model GCF_000018265.1, a genome-scale metabolic model of Salinispora arenicola CNS-205. It holds 11 reactions and 8 genes.
The model file names no subsystems; reactions are grouped by the subsystem or pathway that their identifiers have in BiGG, VMH, KEGG or MetaCyc, so a group may be only a fragment of its pathway.

reaction | equation | compartment | EC | gene rule | PMID
rxn01663_c0: N6-(L-1,3-Dicarboxypropyl)-L-lysine:NADP+ oxidoreductase | H2O + NADP + Saccharopine <=> NADPH + L-Glutamate + H+ + 2-Aminoadipate 6-semialdehyde | cytosol | 1.5.1.10 | SARE_RS05195 | -
rxn03087_c0: N-Succinyl-L-2,6-diaminoheptanedioate:2-oxoglutarate amino-transferase | 2-Oxoglutarate + N-Succinyl-L-2,6-diaminopimelate <=> L-Glutamate + N-Succinyl-L-2-amino-6-oxopimelate | cytosol | 2.6.1.17 | SARE_RS09295 | -
rxn03031_c0: Succinyl-CoA:2,3,4,5-tetrahydropyridine-2,6-dicarboxylate N-succinyltransferase | H2O + Succinyl-CoA + tetrahydrodipicolinate <=> CoA + N-Succinyl-L-2-amino-6-oxopimelate | cytosol | 2.3.1.117 | SARE_RS20210 | -
rxn03012_c0: rxn03012 | L-2-Amino-6-oxopimelate => H2O + H+ + tetrahydrodipicolinate | cytosol | 3.5.99.- | - | -
rxn00510_c0: N6-(L-1,3-Dicarboxypropyl)-L-lysine:NAD+ oxidoreductase (L-lysine-forming) | H2O + NAD + Saccharopine <=> NADH + 2-Oxoglutarate + L-Lysine + H+ | cytosol | 1.5.1.7 | SARE_RS05200 | -
rxn01973_c0: N-Succinyl-LL-2,6-diaminoheptanedioate amidohydrolase | H2O + N-Succinyl-L-2,6-diaminopimelate <=> Succinate + LL-2,6-Diaminopimelate | cytosol | 3.5.1.18 | SARE_RS20205 | -
rxn01974_c0: LL-2,6-Diaminoheptanedioate 2-epimerase | LL-2,6-Diaminopimelate <=> meso-2,6-Diaminopimelate | cytosol | 5.1.1.7 | SARE_RS06930 | -
rxn02011_c0: UDP-N-acetylmuramoyl-L-alanyl-D-glutamate:(L)-meso-2,6-diaminoheptanedioate gamma-ligase (ADP-forming) | ATP + meso-2,6-Diaminopimelate + UDP-N-acetylmuramoyl-L-alanyl-D-glutamate => ADP + Phosphate + H+ + UDP-N-acetylmuramoyl-L-alanyl-D-gamma-glutamyl-meso-2-6-diaminopimelate | cytosol | 6.3.2.13 | SARE_RS16795 | -
rxn03164_c0: UDP-N-acetylmuramoyl-L-alanyl-D-glutamyl-meso-2,6-diaminoheptanedioate:D-alanyl-D-alanine ligase(ADP-forming) | ATP + Ala-Ala + UDP-N-acetylmuramoyl-L-alanyl-D-gamma-glutamyl-meso-2-6-diaminopimelate => ADP + Phosphate + H+ + UDP-N-acetylmuramoyl-L-alanyl-D-glutamyl-6-carboxy-L-lysyl-D-alanyl- D-alanine | cytosol | 6.3.2.10, 6.3.2.15 | - | -
rxn00313_c0: meso-2,6-diaminoheptanedioate carboxy-lyase (L-lysine-forming) | H+ + meso-2,6-Diaminopimelate => CO2 + L-Lysine | cytosol | 4.1.1.20 | SARE_RS19700 | -
rxn02929_c0: 2,3,4,5-Tetrahydrodipicolinate:NADP+ oxidoreductase | NADPH + H+ + Dihydrodipicolinate => NADP + tetrahydrodipicolinate | cytosol | 1.3.1.26 | - | -

Genes: SARE_RS05195, SARE_RS06930, SARE_RS16795, SARE_RS19700, SARE_RS05200, SARE_RS09295, SARE_RS20210, SARE_RS20205